1871015.0 (lanl/friendlyNets): Valine, leucine and isoleucine degradation
Organism: Pseudoflavonifractor sp. Marseille-P3106
4 reactions and 2 genes.
The model file names no subsystems; reactions are grouped by the subsystem or pathway that their identifiers have in BiGG, VMH, KEGG or MetaCyc, so a group may be only a fragment of its pathway.

- L-Isoleucine + 2-Oxoglutarate <=> 3MOP + L-Glutamate in the cytosol. L-Isoleucine:2-oxoglutarate aminotransferase (EC 2.6.1.42), encoded by MBU5435339.1.
- L-Valine + 2-Oxoglutarate <=> L-Glutamate + 3-Methyl-2-oxobutanoate in the cytosol. L-Valine:2-oxoglutarate aminotransferase (EC 2.6.1.42, 2.6.1.6), encoded by MBU5435339.1.
- 2-Oxoglutarate + L-Leucine <=> 4MOP + L-Glutamate in the cytosol. L-Leucine:2-oxoglutarate aminotransferase (EC 2.6.1.42, 2.6.1.6, 2.6.1.67), encoded by MBU5435339.1.
- Acetyl-CoA + Propionyl-CoA <=> 2-Methylacetoacetyl-CoA + CoA in the cytosol. acetyl-CoA:propanoyl-CoA 2-C-acetyltransferase (EC 2.3.1.16, 2.3.1.9), encoded by MBU5435425.1.